One subsystem of Path2Models BMID000000140477, a genome-scale metabolic model of Sphingobium sp. SYK-6: 18 reactions and 31 genes.
The model assigns no subsystems; reactions are grouped by the KEGG pathway of their KEGG reaction, so a group may be only a fragment of its pathway. Arrows are two-way because the pipeline did not curate directions.

1. Acetyl-CoA:acetyl-CoA C-acetyltransferase, EC 2.3.1.16, 2.3.1.9
   CoA + acetoacetyl-CoA(4-) ⇌ 2 acetyl-CoA(4-)  (intracellular)
   Genes: SLG_21370 or SLG_24630 or SLG_24730 or SLG_31440

2. 3-Oxopropanoate:NAD+ oxidoreductase (decarboxylating, CoA-acetylating), EC 1.2.1.-, 1.2.1.18, 1.2.1.27
   CoA + 3-oxopropanoate + NAD(+) ⇌ NADH(2-) + CO(2) + acetyl-CoA(4-)  (intracellular)
   Genes: SLG_28150 or MetaCyc_GI2Q_2855_MONOMER

3. 3-Oxopropanoate:NADP+ oxidoreductase (decarboxylating, CoA-acetylating), EC 1.2.1.-, 1.2.1.18
   CO(2) + acetyl-CoA(4-) + NADPH ⇌ CoA + 3-oxopropanoate + NADP(+)  (intracellular)
   Genes: SLG_28150

4. 3-oxopropanoate:NADP+ oxidoreductase (CoA-malonylating), EC 1.2.1.-, 1.2.1.18, 1.2.1.75
   H(+) + malonyl-CoA(5-) + NADPH ⇌ CoA + 3-oxopropanoate + NADP(+)  (intracellular)
   Genes: SLG_28150

5. beta-alanine:2-oxoglutarate aminotransferase, EC 2.6.1.19, 2.6.1.55
   3-oxopropanoate + L-glutamate ⇌ beta-alanine zwitterion + 2-oxoglutarate  (intracellular)
   Genes: MetaCyc_GI2Q_3162_MONOMER

6. Acetyl-CoA:carbon-dioxide ligase (ADP-forming), EC 6.4.1.2
   H(+) + malonyl-CoA(5-) + ADP + phosphate ⇌ acetyl-CoA(4-) + ATP + bicarbonate  (intracellular)
   Genes: SLG_06510 or SLG_06520 or SLG_13680 or SLG_16270 or SLG_16280 or SLG_17810

7. Propanoyl-CoA:carbon-dioxide ligase (ADP-forming), EC 6.4.1.3
   H(+) + (S)-methylmalonyl-CoA(5-) + ADP + phosphate ⇌ ATP + bicarbonate + propionyl-CoA(4-)  (intracellular)
   Genes: SLG_24670 or SLG_24740

8. (S)-Methylmalonate semialdehyde:NAD+ oxidoreductase (CoA-propanoylating), EC 1.2.1.27
   CoA + NAD(+) + (S)-methylmalonate semialdehyde ⇌ NADH(2-) + CO(2) + propionyl-CoA(4-)  (intracellular)
   Genes: SLG_28150

9. 3-Oxopropanoate:NAD+ oxidoreductase (decarboxylating, CoA-acetylating), EC 1.2.1.18
   H(+) + NADH(2-) + (R)-methylmalonyl-CoA(5-) ⇌ CoA + NAD(+) + (S)-methylmalonate semialdehyde  (intracellular)
   Genes: SLG_28150

10. Propane-1,3-diol:NAD+ 1-oxidoreductase, EC 1.1.1.1, 1.1.1.202
   H(+) + NADH(2-) + propanal ⇌ propan-1-ol + NAD(+)  (intracellular)
   Genes: MetaCyc_GI2Q_316_MONOMER or MetaCyc_GI2Q_986_MONOMER or MetaCyc_GI2Q_1723_MONOMER or MetaCyc_GI2Q_1911_MONOMER or MetaCyc_GI2Q_2125_MONOMER or MetaCyc_GI2Q_2845_MONOMER or MetaCyc_GI2Q_3523_MONOMER

11. Propionyladenylate:CoA propionyltransferase, EC 6.2.1.1, 6.2.1.17
   H(+) + AMP + propionyl-CoA(4-) ⇌ CoA + propanoyl-AMP(1-)  (intracellular)
   Genes: SLG_00120

12. ATP:propanoate adenylyltransferase, EC 2.8.3.1, 6.2.1.1, 6.2.1.17
   H(+) + ATP + propionate ⇌ diphosphate(3-) + propanoyl-AMP(1-)  (intracellular)
   Genes: SLG_00120

13. 3-Hydroxypropionyl-CoA hydro-lyase, EC 4.2.1.116, 4.2.1.17
   H2O + acryloyl-CoA(4-) ⇌ 3-hydroxypropanoyl-CoA(4-)  (intracellular)
   Genes: SLG_15980 or SLG_21380

14. ATP:propanoate phosphotransferase, EC 2.7.2.1, 2.7.2.15
   ATP + propionate ⇌ propanoyl phosphate + ADP  (intracellular)
   Genes: SLG_24880 or MetaCyc_GI2Q_2527_MONOMER

15. Succinate:CoA ligase (ADP-forming), EC 6.2.1.4, 6.2.1.5
   ADP + phosphate + succinyl-CoA(5-) ⇌ CoA + succinate(2-) + ATP  (intracellular)
   Genes: SLG_00720 or SLG_32000

16. Succinate:CoA ligase (GDP-forming), EC 6.2.1.4
   H(+) + CoA + succinate(2-) + GTP ⇌ GDP(2-) + phosphate + succinyl-CoA(5-)  (intracellular)
   Genes: SLG_00720 or SLG_32000

17. (R)-Methylmalonyl-CoA CoA-carbonylmutase, EC 5.4.99.2
   succinyl-CoA(5-) ⇌ (R)-methylmalonyl-CoA(5-)  (intracellular)
   Genes: SLG_24700

18. Methylmalonyl-CoA epimerase, EC 5.1.99.1
   (R)-methylmalonyl-CoA(5-) ⇌ (S)-methylmalonyl-CoA(5-)  (intracellular)
   Genes: SLG_24720

Genes: SLG_00720, SLG_32000, SLG_21370, SLG_24630, SLG_24730, SLG_31440, SLG_24700, SLG_24720, SLG_24670, SLG_24740, SLG_28150, SLG_15980, SLG_21380, MetaCyc_GI2Q_2855_MONOMER, SLG_06510, SLG_06520, SLG_13680, SLG_16270, SLG_16280, SLG_17810, SLG_00120, SLG_24880, MetaCyc_GI2Q_2527_MONOMER, MetaCyc_GI2Q_316_MONOMER, MetaCyc_GI2Q_986_MONOMER, MetaCyc_GI2Q_1723_MONOMER, MetaCyc_GI2Q_1911_MONOMER, MetaCyc_GI2Q_2125_MONOMER, MetaCyc_GI2Q_2845_MONOMER, MetaCyc_GI2Q_3523_MONOMER, MetaCyc_GI2Q_3162_MONOMER

Subsystem: Propanoate metabolism